test (arendma/Crekapp): Starch metabolism (part 1 of 2)
Organism: an organism or community that the file does not name
112 reactions and 29 genes.

1. glucose-1-phosphate adenylyltransferase (chloroplast) (arm)
   ATP + D-Glucose 1-phosphate -> pmet_GLPThi  (chloroplast)
   Genes: (A0A2K3CZF3 and Q9LLL6) or (A0A2K3DJX2 and Q9LLL6) or (A0A2K3CUX3 and Q9LLL6)

2. glucose-1-phosphate adenylyltransferase (chloroplast) (No1)
   pmet_GLPThi [chloroplast] + 1.3617e-06 prot_A0A2K3CZF3 [cytosol] + 1.3617e-06 prot_Q9LLL6 [cytosol] -> ADPglucose [chloroplast] + Diphosphate [chloroplast]
   Genes: A0A2K3CZF3 and Q9LLL6

3. starch synthase (300 glc units) (chloroplast) (arm)
   300 ADPglucose + H2O -> pmet_STARCH300S  (chloroplast)
   Genes: (A0A2K3DQ89 and A0A2K3D443) or (A0A2K3DNA7 and A0A2K3D443) or (A0A2K3DAR1 and A0A2K3D443) or (A0A2K3DQ89 and A0A2K3DXZ8) or (A0A2K3DNA7 and A0A2K3DXZ8) or (A0A2K3DAR1 and A0A2K3DXZ8) or (A0A2K3DQ89 and O64927) or (A0A2K3DNA7 and O64927) or (A0A2K3DAR1 and O64927) or (A0A2K3DQ89 and A0A2K3CTR6) or (A0A2K3DNA7 and A0A2K3CTR6) or (A0A2K3DAR1 and A0A2K3CTR6) or (A0A2K3DQ89 and A0A2K3DPQ2) or (A0A2K3DNA7 and A0A2K3DPQ2) or (A0A2K3DAR1 and A0A2K3DPQ2) or (A0A2K3DQ89 and A0A2K3DPP7) or (A0A2K3DNA7 and A0A2K3DPP7) or (A0A2K3DAR1 and A0A2K3DPP7) or (A0A2K3DQ89 and A0A2K3D094) or (A0A2K3DNA7 and A0A2K3D094) or (A0A2K3DAR1 and A0A2K3D094) or (A0A2K3DQ89 and A0A2K3D099) or (A0A2K3DNA7 and A0A2K3D099) or (A0A2K3DAR1 and A0A2K3D099) or (A0A2K3DQ89 and A0A2K3D096) or (A0A2K3DNA7 and A0A2K3D096) or (A0A2K3DAR1 and A0A2K3D096) or (A0A2K3DQ89 and A0A2K3DTR9) or (A0A2K3DNA7 and A0A2K3DTR9) or (A0A2K3DAR1 and A0A2K3DTR9) or (A0A2K3DQ89 and A0A2K3DTR8) or (A0A2K3DNA7 and A0A2K3DTR8) or (A0A2K3DAR1 and A0A2K3DTR8)

4. starch synthase (300 glc units) (chloroplast) (No1)
   pmet_STARCH300S [chloroplast] + 2.7778e-07 prot_A0A2K3D443 [cytosol] + 2.7778e-07 prot_A0A2K3DQ89 [cytosol] -> 300 ADP [chloroplast] + 300 H+ [chloroplast] + starch n=300 repeat units (80 repeat units amylose, 220 repeat units amylopectin, corresponds to maize starch) [chloroplast]
   Genes: A0A2K3DQ89 and A0A2K3D443

5. degradation of starch300 by phosphorylase, amylase, dextrinase, maltase (chloroplast), 1:3 glc-A:g1p (light-dep rxn) (arm)
   74 H2O + 225 Phosphate + starch n=300 repeat units (80 repeat units amylose, 220 repeat units amylopectin, corresponds to maize starch) -> pmet_STARCH300DEGRA  (chloroplast)
   Genes: (A0A2K3DYJ9 and Q2VA40 and A0A2K3D8D2 and A0A2K3DID5 and A8IMV2) or (A0A2K3DYJ9 and A8IYK1 and A0A2K3D8D2 and A0A2K3DID5 and A8IMV2) or (A0A2K3DYJ9 and Q2VA40 and A0A2K3DZS6 and A0A2K3DID5 and A8IMV2) or (A0A2K3DYJ9 and A8IYK1 and A0A2K3DZS6 and A0A2K3DID5 and A8IMV2) or (A0A2K3DYJ9 and Q2VA40 and A0A2K3D8D2 and A0A2K3DGK5 and A8IMV2) or (A0A2K3DYJ9 and A8IYK1 and A0A2K3D8D2 and A0A2K3DGK5 and A8IMV2) or (A0A2K3DYJ9 and Q2VA40 and A0A2K3DZS6 and A0A2K3DGK5 and A8IMV2) or (A0A2K3DYJ9 and A8IYK1 and A0A2K3DZS6 and A0A2K3DGK5 and A8IMV2) or (A0A2K3DYJ9 and Q2VA40 and A0A2K3D8D2 and A0A2K3DIB0 and A8IMV2) or (A0A2K3DYJ9 and A8IYK1 and A0A2K3D8D2 and A0A2K3DIB0 and A8IMV2) or (A0A2K3DYJ9 and Q2VA40 and A0A2K3DZS6 and A0A2K3DIB0 and A8IMV2) or (A0A2K3DYJ9 and A8IYK1 and A0A2K3DZS6 and A0A2K3DIB0 and A8IMV2) or (A0A2K3DYJ9 and Q2VA40 and A0A2K3D8D2 and A0A2K3DID5 and A0A2K3DNA4) or (A0A2K3DYJ9 and A8IYK1 and A0A2K3D8D2 and A0A2K3DID5 and A0A2K3DNA4) or (A0A2K3DYJ9 and Q2VA40 and A0A2K3DZS6 and A0A2K3DID5 and A0A2K3DNA4) or (A0A2K3DYJ9 and A8IYK1 and A0A2K3DZS6 and A0A2K3DID5 and A0A2K3DNA4) or (A0A2K3DYJ9 and Q2VA40 and A0A2K3D8D2 and A0A2K3DGK5 and A0A2K3DNA4) or (A0A2K3DYJ9 and A8IYK1 and A0A2K3D8D2 and A0A2K3DGK5 and A0A2K3DNA4) or (A0A2K3DYJ9 and Q2VA40 and A0A2K3DZS6 and A0A2K3DGK5 and A0A2K3DNA4) or (A0A2K3DYJ9 and A8IYK1 and A0A2K3DZS6 and A0A2K3DGK5 and A0A2K3DNA4) or (A0A2K3DYJ9 and Q2VA40 and A0A2K3D8D2 and A0A2K3DIB0 and A0A2K3DNA4) or (A0A2K3DYJ9 and A8IYK1 and A0A2K3D8D2 and A0A2K3DIB0 and A0A2K3DNA4) or (A0A2K3DYJ9 and Q2VA40 and A0A2K3DZS6 and A0A2K3DIB0 and A0A2K3DNA4) or (A0A2K3DYJ9 and A8IYK1 and A0A2K3DZS6 and A0A2K3DIB0 and A0A2K3DNA4) or (A0A2K3DYJ9 and Q2VA40 and A0A2K3D8D2 and A0A2K3DID5 and A0A2K3E7L7) or (A0A2K3DYJ9 and A8IYK1 and A0A2K3D8D2 and A0A2K3DID5 and A0A2K3E7L7) or (A0A2K3DYJ9 and Q2VA40 and A0A2K3DZS6 and A0A2K3DID5 and A0A2K3E7L7) or (A0A2K3DYJ9 and A8IYK1 and A0A2K3DZS6 and A0A2K3DID5 and A0A2K3E7L7) or (A0A2K3DYJ9 and Q2VA40 and A0A2K3D8D2 and A0A2K3DGK5 and A0A2K3E7L7) or (A0A2K3DYJ9 and A8IYK1 and A0A2K3D8D2 and A0A2K3DGK5 and A0A2K3E7L7) or (A0A2K3DYJ9 and Q2VA40 and A0A2K3DZS6 and A0A2K3DGK5 and A0A2K3E7L7) or (A0A2K3DYJ9 and A8IYK1 and A0A2K3DZS6 and A0A2K3DGK5 and A0A2K3E7L7) or (A0A2K3DYJ9 and Q2VA40 and A0A2K3D8D2 and A0A2K3DIB0 and A0A2K3E7L7) or (A0A2K3DYJ9 and A8IYK1 and A0A2K3D8D2 and A0A2K3DIB0 and A0A2K3E7L7) or (A0A2K3DYJ9 and Q2VA40 and A0A2K3DZS6 and A0A2K3DIB0 and A0A2K3E7L7) or (A0A2K3DYJ9 and A8IYK1 and A0A2K3DZS6 and A0A2K3DIB0 and A0A2K3E7L7)

6. degradation of starch300 by phosphorylase, amylase, dextrinase, maltase (chloroplast), 1:3 glc-A:g1p (light-dep rxn) (No1)
   pmet_STARCH300DEGRA [chloroplast] + 0.0012376 prot_A0A2K3D8D2 [cytosol] + 0.0012376 prot_A0A2K3DID5 [cytosol] + 0.0012376 prot_A0A2K3DYJ9 [cytosol] + 0.0012376 prot_A8IMV2 [cytosol] + 0.0012376 prot_Q2VA40 [cytosol] -> 225 D-Glucose 1-phosphate [chloroplast] + 75 alpha-D-glucose [chloroplast]
   Genes: A0A2K3DYJ9 and Q2VA40 and A0A2K3D8D2 and A0A2K3DID5 and A8IMV2

7. degradation of starch300 by phosphorylase, amylase, dextrinase, maltase (chloroplast), 1:3 glc-A:g1p (light-dep rxn) (No2)
   pmet_STARCH300DEGRA [chloroplast] + 0.0012376 prot_A0A2K3D8D2 [cytosol] + 0.0012376 prot_A0A2K3DID5 [cytosol] + 0.0012376 prot_A0A2K3DYJ9 [cytosol] + 0.0012376 prot_A8IMV2 [cytosol] + 0.0012376 prot_A8IYK1 [cytosol] -> 225 D-Glucose 1-phosphate [chloroplast] + 75 alpha-D-glucose [chloroplast]
   Genes: A0A2K3DYJ9 and A8IYK1 and A0A2K3D8D2 and A0A2K3DID5 and A8IMV2

8. degradation of starch300 by phosphorylase, amylase, dextrinase, maltase (chloroplast), 1:3 glc-A:g1p (light-dep rxn) (No3)
   pmet_STARCH300DEGRA [chloroplast] + 0.0012376 prot_A0A2K3DID5 [cytosol] + 0.0012376 prot_A0A2K3DYJ9 [cytosol] + 0.0012376 prot_A8IMV2 [cytosol] + 0.0012376 prot_Q2VA40 [cytosol] + 0.0012376 prot_A0A2K3DZS6 [cytosol] -> 225 D-Glucose 1-phosphate [chloroplast] + 75 alpha-D-glucose [chloroplast]
   Genes: A0A2K3DYJ9 and Q2VA40 and A0A2K3DZS6 and A0A2K3DID5 and A8IMV2

9. degradation of starch300 by phosphorylase, amylase, dextrinase, maltase (chloroplast), 1:3 glc-A:g1p (light-dep rxn) (No4)
   pmet_STARCH300DEGRA [chloroplast] + 0.0012376 prot_A0A2K3DID5 [cytosol] + 0.0012376 prot_A0A2K3DYJ9 [cytosol] + 0.0012376 prot_A8IMV2 [cytosol] + 0.0012376 prot_A8IYK1 [cytosol] + 0.0012376 prot_A0A2K3DZS6 [cytosol] -> 225 D-Glucose 1-phosphate [chloroplast] + 75 alpha-D-glucose [chloroplast]
   Genes: A0A2K3DYJ9 and A8IYK1 and A0A2K3DZS6 and A0A2K3DID5 and A8IMV2

10. degradation of starch300 by phosphorylase, amylase, dextrinase, maltase (chloroplast), 1:3 glc-A:g1p (light-dep rxn) (No5)
   pmet_STARCH300DEGRA [chloroplast] + 0.0012376 prot_A0A2K3D8D2 [cytosol] + 0.0012376 prot_A0A2K3DYJ9 [cytosol] + 0.0012376 prot_A8IMV2 [cytosol] + 0.0012376 prot_Q2VA40 [cytosol] + 0.0012376 prot_A0A2K3DGK5 [cytosol] -> 225 D-Glucose 1-phosphate [chloroplast] + 75 alpha-D-glucose [chloroplast]
   Genes: A0A2K3DYJ9 and Q2VA40 and A0A2K3D8D2 and A0A2K3DGK5 and A8IMV2

11. degradation of starch300 by phosphorylase, amylase, dextrinase, maltase (chloroplast), 1:3 glc-A:g1p (light-dep rxn) (No6)
   pmet_STARCH300DEGRA [chloroplast] + 0.0012376 prot_A0A2K3D8D2 [cytosol] + 0.0012376 prot_A0A2K3DYJ9 [cytosol] + 0.0012376 prot_A8IMV2 [cytosol] + 0.0012376 prot_A8IYK1 [cytosol] + 0.0012376 prot_A0A2K3DGK5 [cytosol] -> 225 D-Glucose 1-phosphate [chloroplast] + 75 alpha-D-glucose [chloroplast]
   Genes: A0A2K3DYJ9 and A8IYK1 and A0A2K3D8D2 and A0A2K3DGK5 and A8IMV2

12. degradation of starch300 by phosphorylase, amylase, dextrinase, maltase (chloroplast), 1:3 glc-A:g1p (light-dep rxn) (No7)
   pmet_STARCH300DEGRA [chloroplast] + 0.0012376 prot_A0A2K3DYJ9 [cytosol] + 0.0012376 prot_A8IMV2 [cytosol] + 0.0012376 prot_Q2VA40 [cytosol] + 0.0012376 prot_A0A2K3DZS6 [cytosol] + 0.0012376 prot_A0A2K3DGK5 [cytosol] -> 225 D-Glucose 1-phosphate [chloroplast] + 75 alpha-D-glucose [chloroplast]
   Genes: A0A2K3DYJ9 and Q2VA40 and A0A2K3DZS6 and A0A2K3DGK5 and A8IMV2

13. degradation of starch300 by phosphorylase, amylase, dextrinase, maltase (chloroplast), 1:3 glc-A:g1p (light-dep rxn) (No8)
   pmet_STARCH300DEGRA [chloroplast] + 0.0012376 prot_A0A2K3DYJ9 [cytosol] + 0.0012376 prot_A8IMV2 [cytosol] + 0.0012376 prot_A8IYK1 [cytosol] + 0.0012376 prot_A0A2K3DZS6 [cytosol] + 0.0012376 prot_A0A2K3DGK5 [cytosol] -> 225 D-Glucose 1-phosphate [chloroplast] + 75 alpha-D-glucose [chloroplast]
   Genes: A0A2K3DYJ9 and A8IYK1 and A0A2K3DZS6 and A0A2K3DGK5 and A8IMV2

14. degradation of starch300 by phosphorylase, amylase, dextrinase, maltase (chloroplast), 1:3 glc-A:g1p (light-dep rxn) (No9)
   pmet_STARCH300DEGRA [chloroplast] + 0.0012376 prot_A0A2K3D8D2 [cytosol] + 0.0012376 prot_A0A2K3DYJ9 [cytosol] + 0.0012376 prot_A8IMV2 [cytosol] + 0.0012376 prot_Q2VA40 [cytosol] + 0.0012376 prot_A0A2K3DIB0 [cytosol] -> 225 D-Glucose 1-phosphate [chloroplast] + 75 alpha-D-glucose [chloroplast]
   Genes: A0A2K3DYJ9 and Q2VA40 and A0A2K3D8D2 and A0A2K3DIB0 and A8IMV2

15. degradation of starch300 by phosphorylase, amylase, dextrinase, maltase (chloroplast), 1:3 glc-A:g1p (light-dep rxn) (No10)
   pmet_STARCH300DEGRA [chloroplast] + 0.0012376 prot_A0A2K3D8D2 [cytosol] + 0.0012376 prot_A0A2K3DYJ9 [cytosol] + 0.0012376 prot_A8IMV2 [cytosol] + 0.0012376 prot_A8IYK1 [cytosol] + 0.0012376 prot_A0A2K3DIB0 [cytosol] -> 225 D-Glucose 1-phosphate [chloroplast] + 75 alpha-D-glucose [chloroplast]
   Genes: A0A2K3DYJ9 and A8IYK1 and A0A2K3D8D2 and A0A2K3DIB0 and A8IMV2

16. degradation of starch300 by phosphorylase, amylase, dextrinase, maltase (chloroplast), 1:3 glc-A:g1p (light-dep rxn) (No11)
   pmet_STARCH300DEGRA [chloroplast] + 0.0012376 prot_A0A2K3DYJ9 [cytosol] + 0.0012376 prot_A8IMV2 [cytosol] + 0.0012376 prot_Q2VA40 [cytosol] + 0.0012376 prot_A0A2K3DZS6 [cytosol] + 0.0012376 prot_A0A2K3DIB0 [cytosol] -> 225 D-Glucose 1-phosphate [chloroplast] + 75 alpha-D-glucose [chloroplast]
   Genes: A0A2K3DYJ9 and Q2VA40 and A0A2K3DZS6 and A0A2K3DIB0 and A8IMV2

17. degradation of starch300 by phosphorylase, amylase, dextrinase, maltase (chloroplast), 1:3 glc-A:g1p (light-dep rxn) (No12)
   pmet_STARCH300DEGRA [chloroplast] + 0.0012376 prot_A0A2K3DYJ9 [cytosol] + 0.0012376 prot_A8IMV2 [cytosol] + 0.0012376 prot_A8IYK1 [cytosol] + 0.0012376 prot_A0A2K3DZS6 [cytosol] + 0.0012376 prot_A0A2K3DIB0 [cytosol] -> 225 D-Glucose 1-phosphate [chloroplast] + 75 alpha-D-glucose [chloroplast]
   Genes: A0A2K3DYJ9 and A8IYK1 and A0A2K3DZS6 and A0A2K3DIB0 and A8IMV2

18. degradation of starch300 by phosphorylase, amylase, dextrinase, maltase (chloroplast), 1:3 glc-A:g1p (light-dep rxn) (No13)
   pmet_STARCH300DEGRA [chloroplast] + 0.0012376 prot_A0A2K3D8D2 [cytosol] + 0.0012376 prot_A0A2K3DID5 [cytosol] + 0.0012376 prot_A0A2K3DYJ9 [cytosol] + 0.0012376 prot_Q2VA40 [cytosol] + 0.0012376 prot_A0A2K3DNA4 [cytosol] -> 225 D-Glucose 1-phosphate [chloroplast] + 75 alpha-D-glucose [chloroplast]
   Genes: A0A2K3DYJ9 and Q2VA40 and A0A2K3D8D2 and A0A2K3DID5 and A0A2K3DNA4

19. degradation of starch300 by phosphorylase, amylase, dextrinase, maltase (chloroplast), 1:3 glc-A:g1p (light-dep rxn) (No14)
   pmet_STARCH300DEGRA [chloroplast] + 0.0012376 prot_A0A2K3D8D2 [cytosol] + 0.0012376 prot_A0A2K3DID5 [cytosol] + 0.0012376 prot_A0A2K3DYJ9 [cytosol] + 0.0012376 prot_A8IYK1 [cytosol] + 0.0012376 prot_A0A2K3DNA4 [cytosol] -> 225 D-Glucose 1-phosphate [chloroplast] + 75 alpha-D-glucose [chloroplast]
   Genes: A0A2K3DYJ9 and A8IYK1 and A0A2K3D8D2 and A0A2K3DID5 and A0A2K3DNA4

20. degradation of starch300 by phosphorylase, amylase, dextrinase, maltase (chloroplast), 1:3 glc-A:g1p (light-dep rxn) (No15)
   pmet_STARCH300DEGRA [chloroplast] + 0.0012376 prot_A0A2K3DID5 [cytosol] + 0.0012376 prot_A0A2K3DYJ9 [cytosol] + 0.0012376 prot_Q2VA40 [cytosol] + 0.0012376 prot_A0A2K3DZS6 [cytosol] + 0.0012376 prot_A0A2K3DNA4 [cytosol] -> 225 D-Glucose 1-phosphate [chloroplast] + 75 alpha-D-glucose [chloroplast]
   Genes: A0A2K3DYJ9 and Q2VA40 and A0A2K3DZS6 and A0A2K3DID5 and A0A2K3DNA4

21. degradation of starch300 by phosphorylase, amylase, dextrinase, maltase (chloroplast), 1:3 glc-A:g1p (light-dep rxn) (No16)
   pmet_STARCH300DEGRA [chloroplast] + 0.0012376 prot_A0A2K3DID5 [cytosol] + 0.0012376 prot_A0A2K3DYJ9 [cytosol] + 0.0012376 prot_A8IYK1 [cytosol] + 0.0012376 prot_A0A2K3DZS6 [cytosol] + 0.0012376 prot_A0A2K3DNA4 [cytosol] -> 225 D-Glucose 1-phosphate [chloroplast] + 75 alpha-D-glucose [chloroplast]
   Genes: A0A2K3DYJ9 and A8IYK1 and A0A2K3DZS6 and A0A2K3DID5 and A0A2K3DNA4

22. degradation of starch300 by phosphorylase, amylase, dextrinase, maltase (chloroplast), 1:3 glc-A:g1p (light-dep rxn) (No17)
   pmet_STARCH300DEGRA [chloroplast] + 0.0012376 prot_A0A2K3D8D2 [cytosol] + 0.0012376 prot_A0A2K3DYJ9 [cytosol] + 0.0012376 prot_Q2VA40 [cytosol] + 0.0012376 prot_A0A2K3DGK5 [cytosol] + 0.0012376 prot_A0A2K3DNA4 [cytosol] -> 225 D-Glucose 1-phosphate [chloroplast] + 75 alpha-D-glucose [chloroplast]
   Genes: A0A2K3DYJ9 and Q2VA40 and A0A2K3D8D2 and A0A2K3DGK5 and A0A2K3DNA4

23. degradation of starch300 by phosphorylase, amylase, dextrinase, maltase (chloroplast), 1:3 glc-A:g1p (light-dep rxn) (No18)
   pmet_STARCH300DEGRA [chloroplast] + 0.0012376 prot_A0A2K3D8D2 [cytosol] + 0.0012376 prot_A0A2K3DYJ9 [cytosol] + 0.0012376 prot_A8IYK1 [cytosol] + 0.0012376 prot_A0A2K3DGK5 [cytosol] + 0.0012376 prot_A0A2K3DNA4 [cytosol] -> 225 D-Glucose 1-phosphate [chloroplast] + 75 alpha-D-glucose [chloroplast]
   Genes: A0A2K3DYJ9 and A8IYK1 and A0A2K3D8D2 and A0A2K3DGK5 and A0A2K3DNA4

24. degradation of starch300 by phosphorylase, amylase, dextrinase, maltase (chloroplast), 1:3 glc-A:g1p (light-dep rxn) (No19)
   pmet_STARCH300DEGRA [chloroplast] + 0.0012376 prot_A0A2K3DYJ9 [cytosol] + 0.0012376 prot_Q2VA40 [cytosol] + 0.0012376 prot_A0A2K3DZS6 [cytosol] + 0.0012376 prot_A0A2K3DGK5 [cytosol] + 0.0012376 prot_A0A2K3DNA4 [cytosol] -> 225 D-Glucose 1-phosphate [chloroplast] + 75 alpha-D-glucose [chloroplast]
   Genes: A0A2K3DYJ9 and Q2VA40 and A0A2K3DZS6 and A0A2K3DGK5 and A0A2K3DNA4

25. degradation of starch300 by phosphorylase, amylase, dextrinase, maltase (chloroplast), 1:3 glc-A:g1p (light-dep rxn) (No20)
   pmet_STARCH300DEGRA [chloroplast] + 0.0012376 prot_A0A2K3DYJ9 [cytosol] + 0.0012376 prot_A8IYK1 [cytosol] + 0.0012376 prot_A0A2K3DZS6 [cytosol] + 0.0012376 prot_A0A2K3DGK5 [cytosol] + 0.0012376 prot_A0A2K3DNA4 [cytosol] -> 225 D-Glucose 1-phosphate [chloroplast] + 75 alpha-D-glucose [chloroplast]
   Genes: A0A2K3DYJ9 and A8IYK1 and A0A2K3DZS6 and A0A2K3DGK5 and A0A2K3DNA4

26. degradation of starch300 by phosphorylase, amylase, dextrinase, maltase (chloroplast), 1:3 glc-A:g1p (light-dep rxn) (No21)
   pmet_STARCH300DEGRA [chloroplast] + 0.0012376 prot_A0A2K3D8D2 [cytosol] + 0.0012376 prot_A0A2K3DYJ9 [cytosol] + 0.0012376 prot_Q2VA40 [cytosol] + 0.0012376 prot_A0A2K3DIB0 [cytosol] + 0.0012376 prot_A0A2K3DNA4 [cytosol] -> 225 D-Glucose 1-phosphate [chloroplast] + 75 alpha-D-glucose [chloroplast]
   Genes: A0A2K3DYJ9 and Q2VA40 and A0A2K3D8D2 and A0A2K3DIB0 and A0A2K3DNA4

27. degradation of starch300 by phosphorylase, amylase, dextrinase, maltase (chloroplast), 1:3 glc-A:g1p (light-dep rxn) (No22)
   pmet_STARCH300DEGRA [chloroplast] + 0.0012376 prot_A0A2K3D8D2 [cytosol] + 0.0012376 prot_A0A2K3DYJ9 [cytosol] + 0.0012376 prot_A8IYK1 [cytosol] + 0.0012376 prot_A0A2K3DIB0 [cytosol] + 0.0012376 prot_A0A2K3DNA4 [cytosol] -> 225 D-Glucose 1-phosphate [chloroplast] + 75 alpha-D-glucose [chloroplast]
   Genes: A0A2K3DYJ9 and A8IYK1 and A0A2K3D8D2 and A0A2K3DIB0 and A0A2K3DNA4

28. degradation of starch300 by phosphorylase, amylase, dextrinase, maltase (chloroplast), 1:3 glc-A:g1p (light-dep rxn) (No23)
   pmet_STARCH300DEGRA [chloroplast] + 0.0012376 prot_A0A2K3DYJ9 [cytosol] + 0.0012376 prot_Q2VA40 [cytosol] + 0.0012376 prot_A0A2K3DZS6 [cytosol] + 0.0012376 prot_A0A2K3DIB0 [cytosol] + 0.0012376 prot_A0A2K3DNA4 [cytosol] -> 225 D-Glucose 1-phosphate [chloroplast] + 75 alpha-D-glucose [chloroplast]
   Genes: A0A2K3DYJ9 and Q2VA40 and A0A2K3DZS6 and A0A2K3DIB0 and A0A2K3DNA4

29. degradation of starch300 by phosphorylase, amylase, dextrinase, maltase (chloroplast), 1:3 glc-A:g1p (light-dep rxn) (No24)
   pmet_STARCH300DEGRA [chloroplast] + 0.0012376 prot_A0A2K3DYJ9 [cytosol] + 0.0012376 prot_A8IYK1 [cytosol] + 0.0012376 prot_A0A2K3DZS6 [cytosol] + 0.0012376 prot_A0A2K3DIB0 [cytosol] + 0.0012376 prot_A0A2K3DNA4 [cytosol] -> 225 D-Glucose 1-phosphate [chloroplast] + 75 alpha-D-glucose [chloroplast]
   Genes: A0A2K3DYJ9 and A8IYK1 and A0A2K3DZS6 and A0A2K3DIB0 and A0A2K3DNA4

30. degradation of starch300 by phosphorylase, amylase, dextrinase, maltase (chloroplast), 1:3 glc-A:g1p (light-dep rxn) (No25)
   pmet_STARCH300DEGRA [chloroplast] + 0.0012376 prot_A0A2K3D8D2 [cytosol] + 0.0012376 prot_A0A2K3DID5 [cytosol] + 0.0012376 prot_A0A2K3DYJ9 [cytosol] + 0.0012376 prot_Q2VA40 [cytosol] + 0.0012376 prot_A0A2K3E7L7 [cytosol] -> 225 D-Glucose 1-phosphate [chloroplast] + 75 alpha-D-glucose [chloroplast]
   Genes: A0A2K3DYJ9 and Q2VA40 and A0A2K3D8D2 and A0A2K3DID5 and A0A2K3E7L7

31. degradation of starch300 by phosphorylase, amylase, dextrinase, maltase (chloroplast), 1:3 glc-A:g1p (light-dep rxn) (No26)
   pmet_STARCH300DEGRA [chloroplast] + 0.0012376 prot_A0A2K3D8D2 [cytosol] + 0.0012376 prot_A0A2K3DID5 [cytosol] + 0.0012376 prot_A0A2K3DYJ9 [cytosol] + 0.0012376 prot_A8IYK1 [cytosol] + 0.0012376 prot_A0A2K3E7L7 [cytosol] -> 225 D-Glucose 1-phosphate [chloroplast] + 75 alpha-D-glucose [chloroplast]
   Genes: A0A2K3DYJ9 and A8IYK1 and A0A2K3D8D2 and A0A2K3DID5 and A0A2K3E7L7

32. degradation of starch300 by phosphorylase, amylase, dextrinase, maltase (chloroplast), 1:3 glc-A:g1p (light-dep rxn) (No27)
   pmet_STARCH300DEGRA [chloroplast] + 0.0012376 prot_A0A2K3DID5 [cytosol] + 0.0012376 prot_A0A2K3DYJ9 [cytosol] + 0.0012376 prot_Q2VA40 [cytosol] + 0.0012376 prot_A0A2K3DZS6 [cytosol] + 0.0012376 prot_A0A2K3E7L7 [cytosol] -> 225 D-Glucose 1-phosphate [chloroplast] + 75 alpha-D-glucose [chloroplast]
   Genes: A0A2K3DYJ9 and Q2VA40 and A0A2K3DZS6 and A0A2K3DID5 and A0A2K3E7L7

33. degradation of starch300 by phosphorylase, amylase, dextrinase, maltase (chloroplast), 1:3 glc-A:g1p (light-dep rxn) (No28)
   pmet_STARCH300DEGRA [chloroplast] + 0.0012376 prot_A0A2K3DID5 [cytosol] + 0.0012376 prot_A0A2K3DYJ9 [cytosol] + 0.0012376 prot_A8IYK1 [cytosol] + 0.0012376 prot_A0A2K3DZS6 [cytosol] + 0.0012376 prot_A0A2K3E7L7 [cytosol] -> 225 D-Glucose 1-phosphate [chloroplast] + 75 alpha-D-glucose [chloroplast]
   Genes: A0A2K3DYJ9 and A8IYK1 and A0A2K3DZS6 and A0A2K3DID5 and A0A2K3E7L7

34. degradation of starch300 by phosphorylase, amylase, dextrinase, maltase (chloroplast), 1:3 glc-A:g1p (light-dep rxn) (No29)
   pmet_STARCH300DEGRA [chloroplast] + 0.0012376 prot_A0A2K3D8D2 [cytosol] + 0.0012376 prot_A0A2K3DYJ9 [cytosol] + 0.0012376 prot_Q2VA40 [cytosol] + 0.0012376 prot_A0A2K3DGK5 [cytosol] + 0.0012376 prot_A0A2K3E7L7 [cytosol] -> 225 D-Glucose 1-phosphate [chloroplast] + 75 alpha-D-glucose [chloroplast]
   Genes: A0A2K3DYJ9 and Q2VA40 and A0A2K3D8D2 and A0A2K3DGK5 and A0A2K3E7L7

35. degradation of starch300 by phosphorylase, amylase, dextrinase, maltase (chloroplast), 1:3 glc-A:g1p (light-dep rxn) (No30)
   pmet_STARCH300DEGRA [chloroplast] + 0.0012376 prot_A0A2K3D8D2 [cytosol] + 0.0012376 prot_A0A2K3DYJ9 [cytosol] + 0.0012376 prot_A8IYK1 [cytosol] + 0.0012376 prot_A0A2K3DGK5 [cytosol] + 0.0012376 prot_A0A2K3E7L7 [cytosol] -> 225 D-Glucose 1-phosphate [chloroplast] + 75 alpha-D-glucose [chloroplast]
   Genes: A0A2K3DYJ9 and A8IYK1 and A0A2K3D8D2 and A0A2K3DGK5 and A0A2K3E7L7

36. degradation of starch300 by phosphorylase, amylase, dextrinase, maltase (chloroplast), 1:3 glc-A:g1p (light-dep rxn) (No31)
   pmet_STARCH300DEGRA [chloroplast] + 0.0012376 prot_A0A2K3DYJ9 [cytosol] + 0.0012376 prot_Q2VA40 [cytosol] + 0.0012376 prot_A0A2K3DZS6 [cytosol] + 0.0012376 prot_A0A2K3DGK5 [cytosol] + 0.0012376 prot_A0A2K3E7L7 [cytosol] -> 225 D-Glucose 1-phosphate [chloroplast] + 75 alpha-D-glucose [chloroplast]
   Genes: A0A2K3DYJ9 and Q2VA40 and A0A2K3DZS6 and A0A2K3DGK5 and A0A2K3E7L7

37. degradation of starch300 by phosphorylase, amylase, dextrinase, maltase (chloroplast), 1:3 glc-A:g1p (light-dep rxn) (No32)
   pmet_STARCH300DEGRA [chloroplast] + 0.0012376 prot_A0A2K3DYJ9 [cytosol] + 0.0012376 prot_A8IYK1 [cytosol] + 0.0012376 prot_A0A2K3DZS6 [cytosol] + 0.0012376 prot_A0A2K3DGK5 [cytosol] + 0.0012376 prot_A0A2K3E7L7 [cytosol] -> 225 D-Glucose 1-phosphate [chloroplast] + 75 alpha-D-glucose [chloroplast]
   Genes: A0A2K3DYJ9 and A8IYK1 and A0A2K3DZS6 and A0A2K3DGK5 and A0A2K3E7L7

38. degradation of starch300 by phosphorylase, amylase, dextrinase, maltase (chloroplast), 1:3 glc-A:g1p (light-dep rxn) (No33)
   pmet_STARCH300DEGRA [chloroplast] + 0.0012376 prot_A0A2K3D8D2 [cytosol] + 0.0012376 prot_A0A2K3DYJ9 [cytosol] + 0.0012376 prot_Q2VA40 [cytosol] + 0.0012376 prot_A0A2K3DIB0 [cytosol] + 0.0012376 prot_A0A2K3E7L7 [cytosol] -> 225 D-Glucose 1-phosphate [chloroplast] + 75 alpha-D-glucose [chloroplast]
   Genes: A0A2K3DYJ9 and Q2VA40 and A0A2K3D8D2 and A0A2K3DIB0 and A0A2K3E7L7

39. degradation of starch300 by phosphorylase, amylase, dextrinase, maltase (chloroplast), 1:3 glc-A:g1p (light-dep rxn) (No34)
   pmet_STARCH300DEGRA [chloroplast] + 0.0012376 prot_A0A2K3D8D2 [cytosol] + 0.0012376 prot_A0A2K3DYJ9 [cytosol] + 0.0012376 prot_A8IYK1 [cytosol] + 0.0012376 prot_A0A2K3DIB0 [cytosol] + 0.0012376 prot_A0A2K3E7L7 [cytosol] -> 225 D-Glucose 1-phosphate [chloroplast] + 75 alpha-D-glucose [chloroplast]
   Genes: A0A2K3DYJ9 and A8IYK1 and A0A2K3D8D2 and A0A2K3DIB0 and A0A2K3E7L7

40. degradation of starch300 by phosphorylase, amylase, dextrinase, maltase (chloroplast), 1:3 glc-A:g1p (light-dep rxn) (No35)
   pmet_STARCH300DEGRA [chloroplast] + 0.0012376 prot_A0A2K3DYJ9 [cytosol] + 0.0012376 prot_Q2VA40 [cytosol] + 0.0012376 prot_A0A2K3DZS6 [cytosol] + 0.0012376 prot_A0A2K3DIB0 [cytosol] + 0.0012376 prot_A0A2K3E7L7 [cytosol] -> 225 D-Glucose 1-phosphate [chloroplast] + 75 alpha-D-glucose [chloroplast]
   Genes: A0A2K3DYJ9 and Q2VA40 and A0A2K3DZS6 and A0A2K3DIB0 and A0A2K3E7L7

41. degradation of starch300 by phosphorylase, amylase, dextrinase, maltase (chloroplast), 1:3 glc-A:g1p (light-dep rxn) (No36)
   pmet_STARCH300DEGRA [chloroplast] + 0.0012376 prot_A0A2K3DYJ9 [cytosol] + 0.0012376 prot_A8IYK1 [cytosol] + 0.0012376 prot_A0A2K3DZS6 [cytosol] + 0.0012376 prot_A0A2K3DIB0 [cytosol] + 0.0012376 prot_A0A2K3E7L7 [cytosol] -> 225 D-Glucose 1-phosphate [chloroplast] + 75 alpha-D-glucose [chloroplast]
   Genes: A0A2K3DYJ9 and A8IYK1 and A0A2K3DZS6 and A0A2K3DIB0 and A0A2K3E7L7

42. degradation of starch300 by phosphorylase, amylase, dextrinase, maltase (chloroplast), 1:3 glc-B:g1p (light-dep rxn) (arm)
   74 H2O + 225 Phosphate + starch n=300 repeat units (80 repeat units amylose, 220 repeat units amylopectin, corresponds to maize starch) -> pmet_STARCH300DEGRB  (chloroplast)
   Genes: (A0A2K3DYJ9 and Q2VA40 and A0A2K3D8D2 and A0A2K3DID5 and A8IMV2) or (A0A2K3DYJ9 and A8IYK1 and A0A2K3D8D2 and A0A2K3DID5 and A8IMV2) or (A0A2K3DYJ9 and Q2VA40 and A0A2K3DZS6 and A0A2K3DID5 and A8IMV2) or (A0A2K3DYJ9 and A8IYK1 and A0A2K3DZS6 and A0A2K3DID5 and A8IMV2) or (A0A2K3DYJ9 and Q2VA40 and A0A2K3D8D2 and A0A2K3DGK5 and A8IMV2) or (A0A2K3DYJ9 and A8IYK1 and A0A2K3D8D2 and A0A2K3DGK5 and A8IMV2) or (A0A2K3DYJ9 and Q2VA40 and A0A2K3DZS6 and A0A2K3DGK5 and A8IMV2) or (A0A2K3DYJ9 and A8IYK1 and A0A2K3DZS6 and A0A2K3DGK5 and A8IMV2) or (A0A2K3DYJ9 and Q2VA40 and A0A2K3D8D2 and A0A2K3DIB0 and A8IMV2) or (A0A2K3DYJ9 and A8IYK1 and A0A2K3D8D2 and A0A2K3DIB0 and A8IMV2) or (A0A2K3DYJ9 and Q2VA40 and A0A2K3DZS6 and A0A2K3DIB0 and A8IMV2) or (A0A2K3DYJ9 and A8IYK1 and A0A2K3DZS6 and A0A2K3DIB0 and A8IMV2) or (A0A2K3DYJ9 and Q2VA40 and A0A2K3D8D2 and A0A2K3DID5 and A0A2K3DNA4) or (A0A2K3DYJ9 and A8IYK1 and A0A2K3D8D2 and A0A2K3DID5 and A0A2K3DNA4) or (A0A2K3DYJ9 and Q2VA40 and A0A2K3DZS6 and A0A2K3DID5 and A0A2K3DNA4) or (A0A2K3DYJ9 and A8IYK1 and A0A2K3DZS6 and A0A2K3DID5 and A0A2K3DNA4) or (A0A2K3DYJ9 and Q2VA40 and A0A2K3D8D2 and A0A2K3DGK5 and A0A2K3DNA4) or (A0A2K3DYJ9 and A8IYK1 and A0A2K3D8D2 and A0A2K3DGK5 and A0A2K3DNA4) or (A0A2K3DYJ9 and Q2VA40 and A0A2K3DZS6 and A0A2K3DGK5 and A0A2K3DNA4) or (A0A2K3DYJ9 and A8IYK1 and A0A2K3DZS6 and A0A2K3DGK5 and A0A2K3DNA4) or (A0A2K3DYJ9 and Q2VA40 and A0A2K3D8D2 and A0A2K3DIB0 and A0A2K3DNA4) or (A0A2K3DYJ9 and A8IYK1 and A0A2K3D8D2 and A0A2K3DIB0 and A0A2K3DNA4) or (A0A2K3DYJ9 and Q2VA40 and A0A2K3DZS6 and A0A2K3DIB0 and A0A2K3DNA4) or (A0A2K3DYJ9 and A8IYK1 and A0A2K3DZS6 and A0A2K3DIB0 and A0A2K3DNA4) or (A0A2K3DYJ9 and Q2VA40 and A0A2K3D8D2 and A0A2K3DID5 and A0A2K3E7L7) or (A0A2K3DYJ9 and A8IYK1 and A0A2K3D8D2 and A0A2K3DID5 and A0A2K3E7L7) or (A0A2K3DYJ9 and Q2VA40 and A0A2K3DZS6 and A0A2K3DID5 and A0A2K3E7L7) or (A0A2K3DYJ9 and A8IYK1 and A0A2K3DZS6 and A0A2K3DID5 and A0A2K3E7L7) or (A0A2K3DYJ9 and Q2VA40 and A0A2K3D8D2 and A0A2K3DGK5 and A0A2K3E7L7) or (A0A2K3DYJ9 and A8IYK1 and A0A2K3D8D2 and A0A2K3DGK5 and A0A2K3E7L7) or (A0A2K3DYJ9 and Q2VA40 and A0A2K3DZS6 and A0A2K3DGK5 and A0A2K3E7L7) or (A0A2K3DYJ9 and A8IYK1 and A0A2K3DZS6 and A0A2K3DGK5 and A0A2K3E7L7) or (A0A2K3DYJ9 and Q2VA40 and A0A2K3D8D2 and A0A2K3DIB0 and A0A2K3E7L7) or (A0A2K3DYJ9 and A8IYK1 and A0A2K3D8D2 and A0A2K3DIB0 and A0A2K3E7L7) or (A0A2K3DYJ9 and Q2VA40 and A0A2K3DZS6 and A0A2K3DIB0 and A0A2K3E7L7) or (A0A2K3DYJ9 and A8IYK1 and A0A2K3DZS6 and A0A2K3DIB0 and A0A2K3E7L7)

43. degradation of starch300 by phosphorylase, amylase, dextrinase, maltase (chloroplast), 1:3 glc-B:g1p (light-dep rxn) (No1)
   0.0012376 prot_A0A2K3D8D2 [cytosol] + 0.0012376 prot_A0A2K3DID5 [cytosol] + 0.0012376 prot_A0A2K3DYJ9 [cytosol] + 0.0012376 prot_A8IMV2 [cytosol] + 0.0012376 prot_Q2VA40 [cytosol] + pmet_STARCH300DEGRB [chloroplast] -> 225 D-Glucose 1-phosphate [chloroplast] + 75 beta-D-glucose [chloroplast]
   Genes: A0A2K3DYJ9 and Q2VA40 and A0A2K3D8D2 and A0A2K3DID5 and A8IMV2

44. degradation of starch300 by phosphorylase, amylase, dextrinase, maltase (chloroplast), 1:3 glc-B:g1p (light-dep rxn) (No2)
   0.0012376 prot_A0A2K3D8D2 [cytosol] + 0.0012376 prot_A0A2K3DID5 [cytosol] + 0.0012376 prot_A0A2K3DYJ9 [cytosol] + 0.0012376 prot_A8IMV2 [cytosol] + 0.0012376 prot_A8IYK1 [cytosol] + pmet_STARCH300DEGRB [chloroplast] -> 225 D-Glucose 1-phosphate [chloroplast] + 75 beta-D-glucose [chloroplast]
   Genes: A0A2K3DYJ9 and A8IYK1 and A0A2K3D8D2 and A0A2K3DID5 and A8IMV2

45. degradation of starch300 by phosphorylase, amylase, dextrinase, maltase (chloroplast), 1:3 glc-B:g1p (light-dep rxn) (No3)
   0.0012376 prot_A0A2K3DID5 [cytosol] + 0.0012376 prot_A0A2K3DYJ9 [cytosol] + 0.0012376 prot_A8IMV2 [cytosol] + 0.0012376 prot_Q2VA40 [cytosol] + 0.0012376 prot_A0A2K3DZS6 [cytosol] + pmet_STARCH300DEGRB [chloroplast] -> 225 D-Glucose 1-phosphate [chloroplast] + 75 beta-D-glucose [chloroplast]
   Genes: A0A2K3DYJ9 and Q2VA40 and A0A2K3DZS6 and A0A2K3DID5 and A8IMV2

46. degradation of starch300 by phosphorylase, amylase, dextrinase, maltase (chloroplast), 1:3 glc-B:g1p (light-dep rxn) (No4)
   0.0012376 prot_A0A2K3DID5 [cytosol] + 0.0012376 prot_A0A2K3DYJ9 [cytosol] + 0.0012376 prot_A8IMV2 [cytosol] + 0.0012376 prot_A8IYK1 [cytosol] + 0.0012376 prot_A0A2K3DZS6 [cytosol] + pmet_STARCH300DEGRB [chloroplast] -> 225 D-Glucose 1-phosphate [chloroplast] + 75 beta-D-glucose [chloroplast]
   Genes: A0A2K3DYJ9 and A8IYK1 and A0A2K3DZS6 and A0A2K3DID5 and A8IMV2

47. degradation of starch300 by phosphorylase, amylase, dextrinase, maltase (chloroplast), 1:3 glc-B:g1p (light-dep rxn) (No5)
   0.0012376 prot_A0A2K3D8D2 [cytosol] + 0.0012376 prot_A0A2K3DYJ9 [cytosol] + 0.0012376 prot_A8IMV2 [cytosol] + 0.0012376 prot_Q2VA40 [cytosol] + 0.0012376 prot_A0A2K3DGK5 [cytosol] + pmet_STARCH300DEGRB [chloroplast] -> 225 D-Glucose 1-phosphate [chloroplast] + 75 beta-D-glucose [chloroplast]
   Genes: A0A2K3DYJ9 and Q2VA40 and A0A2K3D8D2 and A0A2K3DGK5 and A8IMV2